Path2Models BMID000000141845: Biotin metabolism
Organism: Chloracidobacterium thermophilum (strain B)
16 reactions and 13 genes.
The model assigns no subsystems; reactions are grouped by the KEGG pathway of their KEGG reaction, so a group may be only a fragment of its pathway. Arrows are two-way because the pipeline did not curate directions.

1. Biotinyl-5'-AMP:apo-[carboxylase] ligase (AMP-forming) (MNXR48741_i), EC 6.3.4.10, 6.3.4.11, 6.3.4.15, 6.3.4.9
   H(+) + AMP + Holo-[carboxylase] <=> biotinyl-5'-AMP + Apo-[carboxylase]  (intracellular)
   Genes: Cabther_A1306
   KEGG R05145

2. biotin:CoA ligase (AMP-forming) (MNXR934_i), EC 6.2.1.11, 6.3.4.10, 6.3.4.11, 6.3.4.15, 6.3.4.9
   H(+) + ATP + biotin <=> diphosphate(3-) + biotinyl-5'-AMP  (intracellular)
   Genes: Cabther_A1306
   KEGG R01074

3. 6-Carboxyhyxanoate:CoA ligase (AMP-forming) (MNXR1141_i), EC 6.2.1.14
   diphosphate(3-) + AMP + pimeloyl-CoA(5-) <=> CoA + pimelate(2-) + ATP  (intracellular)
   Genes: MetaCyc_GHDQ_332_MONOMER
   KEGG R03209

4. dethiobiotin:sulfur sulfurtransferase (MNXR59220_i), EC 2.8.1.6
   2 H(+) + dethiobiotin(1-) + 2 S-adenosyl-L-methionine + 2 e(-) + a sulfur acceptor <=> biotin + 2 5'-deoxyadenosine + 2 L-methionine zwitterion  (intracellular)
   Genes: Cabther_A1844
   KEGG R01078

5. 7,8-Diaminononanoate:carbon-dioxide cyclo-ligase (MNXR1455_i), EC 6.3.3.3
   3 H(+) + dethiobiotin(1-) + ADP + phosphate <=> 7,8-diaminononanoate cation + CO(2) + ATP  (intracellular)
   Genes: Cabther_A0525 or MetaCyc_GHDQ_525_MONOMER
   KEGG R03182

6. 6-Carboxyhexanoyl-CoA:L-alanine C-carboxyhexanoyltransferase (decarboxylating) (MNXR733_i), EC 2.3.1.47
   H(+) + L-alanine zwitterion + pimeloyl-CoA(5-) <=> 8-amino-7-oxononanoic acid zwitterion + CoA + CO(2)  (intracellular)
   Genes: Cabther_A0332 or MetaCyc_GHDQ_332_MONOMER
   KEGG R03210

7. S-Adenosyl-L-methionine:8-amino-7-oxononanoate aminotransferase (MNXR700_i), EC 2.6.1.62
   8-amino-7-oxononanoic acid zwitterion + S-adenosyl-L-methionine <=> 7,8-diaminononanoate cation + S-adenosyl-4-methylthio-2-oxobutanoate  (intracellular)
   Genes: Cabther_A2241 or MetaCyc_GHDQ_2241_MONOMER
   KEGG R03231

8. RXN-11484.c (MNXR61376_i), EC 2.3.1.47
   8-amino-7-oxononanoic acid zwitterion + CO(2) + holo-[acyl-carrier protein] <=> Pimelyl-[acyl-carrier protein] + L-alanine zwitterion  (intracellular)
   Genes: Cabther_A0332
   KEGG R10124

9. glutaryl-[acp]-methyl-ester:malonyl-[acyl-carrier protein] C-acyltransferase (decarboxylating) (MNXR61371_i), EC 2.3.1.179, 2.3.1.41
   CO(2) + holo-[acyl-carrier protein] + 3-Ketopimeloyl-[acp] methyl ester <=> carboxyacetyl-[acyl-carrier protein] + Glutaryl-[acp] methyl ester  (intracellular)
   Genes: Cabther_A1565 or Cabther_A1830
   KEGG R10119

10. glutaryl-[acp]-methyl-ester:NADP+ oxidoreductase (MNXR61370_i), EC 1.3.1.10
   H(+) + NADPH + Enoylglutaryl-[acp] methyl ester <=> NADP(+) + Glutaryl-[acp] methyl ester  (intracellular)
   Genes: Cabther_A0782
   KEGG R10118

11. 3-hydroxyglutaryl-[acp]-methyl-ester:NADP+ oxidoreductase (MNXR61368_i), EC 1.1.1.100
   H(+) + NADPH + 3-Ketoglutaryl-[acp] methyl ester <=> NADP(+) + 3-Hydroxyglutaryl-[acp] methyl ester  (intracellular)
   Genes: Cabther_A1228
   KEGG R10116

12. 3-hydroxyglutaryl-[acp]-methyl-ester hydro-lyase (MNXR61369_i), EC 4.2.1.59
   H2O + Enoylglutaryl-[acp] methyl ester <=> 3-Hydroxyglutaryl-[acp] methyl ester  (intracellular)
   Genes: Cabther_A1127
   KEGG R10117

13. 3-hydroxypimeloyl-[acp]-methyl-ester:NADP+ oxidoreductase (MNXR61372_i), EC 1.1.1.100
   H(+) + NADPH + 3-Ketopimeloyl-[acp] methyl ester <=> NADP(+) + 3-Hydroxypimeloyl-[acp] methyl ester  (intracellular)
   Genes: Cabther_A1228
   KEGG R10120

14. 3-hydroxypimeloyl-[acp]-methyl-ester hydro-lyase (MNXR61373_i), EC 4.2.1.59
   H2O + Enoylpimeloyl-[acp] methyl ester <=> 3-Hydroxypimeloyl-[acp] methyl ester  (intracellular)
   Genes: Cabther_A1127
   KEGG R10121

15. pimelyl-[acyl-carrier protein]-methyl-ester:NADP+ oxidoreductase (MNXR61374_i), EC 1.3.1.10
   H(+) + NADPH + Enoylpimeloyl-[acp] methyl ester <=> Pimelyl-[acyl-carrier protein] methyl ester + NADP(+)  (intracellular)
   Genes: Cabther_A0782
   KEGG R10122

16. malonyl-[acyl-carrier protein]-methyl-ester:malonyl-[acyl-carrier protein] C-acyltransferase (MNXR61367_i), EC 2.3.1.179, 2.3.1.41
   CO(2) + holo-[acyl-carrier protein] + 3-Ketoglutaryl-[acp] methyl ester <=> carboxyacetyl-[acyl-carrier protein] + Malonyl-[acp] methyl ester  (intracellular)
   Genes: Cabther_A1565 or Cabther_A1830
   KEGG R10115

Genes: Cabther_A1306, Cabther_A1844, Cabther_A0525, MetaCyc_GHDQ_525_MONOMER, Cabther_A2241, MetaCyc_GHDQ_2241_MONOMER, Cabther_A0332, MetaCyc_GHDQ_332_MONOMER, Cabther_A1228, Cabther_A1127, Cabther_A0782, Cabther_A1565, Cabther_A1830